# Propanoate metabolism - Acinetobacter sp. ASP199
KEGG pathway acaq00640
Organism: Acinetobacter sp. ASP199 (Prokaryotes > Bacteria > other Gammaproteobacteria > Acinetobacter)
Derived from the reference map by orthology, which does not show that the pathway is active here.
Only part of this genome's gene assignments is listed here.
Class: Metabolism > Carbohydrate metabolism

[Reactions]
- Propenoyl-CoA <=> 3-Hydroxypropionyl-CoA. 3-Hydroxypropionyl-CoA <=> Propenoyl-CoA + H2O (R03045, EC 4.2.1.17). Catalysed by 3-hydroxyacyl-CoA dehydrogenase / enoyl-CoA hydratase / 3-hydroxybutyryl-CoA epimerase / enoyl-CoA isomerase: fadB (IHE35_01090).
- 2-Methylcitrate => 2-Methyl-trans-aconitate. 2-Methylcitrate <=> 2-Methyl-trans-aconitate + H2O (R11263, EC 4.2.1.117). Catalysed by 2-methylcitrate dehydratase (2-methyl-trans-aconitate forming): acnD (IHE35_11385).
- 2-Methyl-trans-aconitate <=> (Z)-But-2-ene-1,2,3-tricarboxylate (R11264, EC 5.3.3.-). Catalysed by 2-methylaconitate isomerase: prpF (IHE35_03650).
- Propanoyl-CoA <=> Propionyladenylate. Propionyladenylate + CoA <=> AMP + Propanoyl-CoA (R00926, EC 6.2.1.1). Catalysed by acetyl-CoA synthetase: acs (IHE35_00720).
- Propionyladenylate <=> Propanoate. ATP + Propanoate <=> Diphosphate + Propionyladenylate (R01354, EC 6.2.1.1). Catalysed by acetyl-CoA synthetase: acs.
- Enzyme N6-(dihydrolipoyl)lysine => Enzyme N6-(lipoyl)lysine. Enzyme N6-(dihydrolipoyl)lysine + NAD+ <=> Enzyme N6-(lipoyl)lysine + NADH + H+ (R07618, EC 1.8.1.4). Catalysed by dihydrolipoyl dehydrogenase: lpdA (IHE35_03980).
- Acetyl-CoA => Malonyl-CoA. ATP + Acetyl-CoA + HCO3- <=> ADP + Orthophosphate + Malonyl-CoA (R00742, EC 6.4.1.2). Catalysed by acetyl-CoA carboxylase, biotin carboxylase subunit: accC (IHE35_06415); acetyl-CoA carboxylase biotin carboxyl carrier protein: accB (IHE35_06420).
- Succinate <=> Succinyl-CoA. ATP + Succinate + CoA <=> ADP + Orthophosphate + Succinyl-CoA (R00405, EC 6.2.1.5). Catalysed by succinyl-CoA synthetase alpha subunit: sucD (IHE35_03990); succinyl-CoA synthetase beta subunit: sucC (IHE35_03985).
